One subsystem of 1196180.3 (emmamglass/PATHGENN), a genome-scale metabolic model of Listeria monocytogenes serotype 1/2a str. 02-5993: 64 reactions and 55 genes.
The model file names no subsystems; reactions are grouped by the subsystem or pathway that their identifiers have in BiGG, VMH, KEGG or MetaCyc, so a group may be only a fragment of its pathway.
Gene identifiers with a prefix, such as bih:BIP78_1623, appear to be sequence matches in KEGG and can belong to other species.

1. Cytidine-5'-Monophosphate Phosphohydrolase, EC 3.1.3.5, 3.1.3.91
   CMP + H2O -> Cytidine + Phosphate  (cytosol)
   Genes: bih:BIP78_1623 or pbut:DTO10_09525 or pdh:B9T62_01610 or lmr:LMR479A_0138

2. Cytidine Deaminase, EC 3.5.4.5
   H2O + H+ + Cytidine <-> NH3 + Uridine  (cytosol)
   Genes: sagp:V193_04415 or lmo:lmo1463

3. Uridine:Phosphate Alpha-D-Ribosyltransferase, EC 2.4.2.2, 2.4.2.3
   Phosphate + Uridine <-> Uracil + Ribose 1-phosphate  (cytosol)
   Genes: lmn:LM5578_2195

4. deoxyuridine:orthophosphate 2-deoxy-D-ribosyltransferase, EC 2.4.2.1, 2.4.2.23, 2.4.2.3
   Phosphate + Deoxyuridine <-> Uracil + deoxyribose-1-phosphate  (cytosol)
   Genes: lmo:lmo1953 or lmo:lmo1856 or lmn:LM5578_2195

5. 5-ribosyluracil 5-phosphate synthetase, EC 3.2.-.-, 4.2.1.70
   Uracil + ribose-5-phosphate <-> H2O + Pseudouridine 5'-phosphate  (cytosol)
   Genes: lmo:lmo2340

6. ATP:pseudouridine 5'-phosphotransferase, EC 2.7.1.83
   Pseudouridine + ATP <-> Pseudouridine 5'-phosphate + ADP + H+  (cytosol)
   Genes: lmh:LMHCC_0265

7. UMP diphosphorylase, EC 2.4.2.9
   Uracil + PRPP -> PPi + H+ + UMP  (cytosol)
   Genes: lmo:lmo1840 or lmo:lmo2538

8. Rxnqt-4150, EC 3.1.3.5
   UMP + H2O -> Uridine + Phosphate  (cytosol)
   Genes: bih:BIP78_1623 or pbut:DTO10_09525 or pdh:B9T62_01610 or lmr:LMR479A_0138

9. ITP:uridine 5'-phosphotransferase, EC 2.7.1.48
   ITP + Uridine <-> H+ + IDP + UMP  (cytosol)
   Genes: lmo:lmo1497

10. ITP:cytidine 5'-phosphotransferase, EC 2.7.1.48
   ITP + Cytidine <-> CMP + H+ + IDP  (cytosol)
   Genes: lmo:lmo1497

11. dUTP:uridine 5'-phosphotransferase, EC 2.7.1.48
   Uridine + dUTP <-> H+ + UMP + dUDP  (cytosol)
   Genes: lmo:lmo1497

12. dGTP:uridine 5'-phosphotransferase, EC 2.7.1.48
   dGTP + Uridine <-> H+ + UMP + dGDP  (cytosol)
   Genes: lmo:lmo1497

13. GTP:uridine 5'-phosphotransferase, EC 2.7.1.48
   GTP + Uridine <-> GDP + H+ + UMP  (cytosol)
   Genes: lmo:lmo1497

14. UTP:uridine 5'-phosphotransferase, EC 2.7.1.48
   UTP + Uridine <-> UDP + H+ + UMP  (cytosol)
   Genes: lmo:lmo1497

15. dCTP:uridine 5'-phosphotransferase, EC 2.7.1.48
   Uridine + dCTP <-> H+ + UMP + dCDP  (cytosol)
   Genes: lmo:lmo1497

16. dTTP:uridine 5'-phosphotransferase, EC 2.7.1.48
   Uridine + TTP <-> H+ + UMP + dTDP  (cytosol)
   Genes: lmo:lmo1497

17. ATP:uridine 5'-phosphotransferase, EC 2.7.1.48
   ATP + Uridine <-> ADP + H+ + UMP  (cytosol)
   Genes: lmo:lmo1497

18. dATP:uridine 5'-phosphotransferase, EC 2.7.1.48
   dATP + Uridine <-> H+ + UMP + dADP  (cytosol)
   Genes: lmo:lmo1497

19. Ump Kinase, EC 2.7.4.14, 2.7.4.22, 2.7.4.4
   ATP + H+ + UMP <-> ADP + UDP  (cytosol)
   Genes: lmo:lmo1313 or lmo:lmo1939

20. dATP:cytidine 5'-phosphotransferase, EC 2.7.1.48
   dATP + Cytidine <-> CMP + H+ + dADP  (cytosol)
   Genes: lmo:lmo1497

21. Thymidylate Kinase, EC 2.7.4.12, 2.7.4.13, 2.7.4.9
   ATP + H+ + dTMP <-> dTDP + ADP  (cytosol)
   Genes: lmo:lmo2693

22. Dtdp Phosphotransferase, EC 2.7.4.6
   ATP + dTDP <-> ADP + TTP  (cytosol)
   Genes: lmo:lmo1929

23. dTTP:cytidine 5'-phosphotransferase, EC 2.7.1.48
   TTP + Cytidine <-> CMP + H+ + dTDP  (cytosol)
   Genes: lmo:lmo1497

24. 2'-Deoxycytidine diphosphate:oxidized-thioredoxin 2'-oxidoreductase, EC 1.17.4.1
   CDP + trdrd <-> dCDP + H2O + trdox  (cytosol)
   Genes: naa:Nps_03390 or lmo:lmo2154 or lmo:lmo2155

25. dCDP nucleotidohydrolase, EC 3.6.1.12, 3.6.1.6
   H2O + dCDP -> Phosphate + 2 H+ + dCMP  (cytosol)
   Genes: tgr:Tgr7_0591

26. 5'-Nucleotidase (Dcmp), EC 3.1.3.-, 3.1.3.5
   dCMP + H2O -> Deoxycytidine + Phosphate  (cytosol)
   Genes: bih:BIP78_1623 or pbut:DTO10_09525 or pdh:B9T62_01610 or lmr:LMR479A_0138 or prq:CYG50_02685

27. Deoxycytidine aminohydrolase, EC 3.5.4.14, 3.5.4.5
   H2O + H+ + Deoxycytidine <-> NH3 + Deoxyuridine  (cytosol)
   Genes: sagp:V193_04415 or lmo:lmo1463

28. ATP:deoxyuridine 5'-phosphotransferase, EC 2.7.1.21
   ATP + Deoxyuridine <-> ADP + H+ + dUMP  (cytosol)
   Genes: lmn:LM5578_2739

29. 5'-Nucleotidase (Dump), EC 3.1.3.5
   dUMP + H2O -> Deoxyuridine + Phosphate  (cytosol)
   Genes: bih:BIP78_1623 or pbut:DTO10_09525 or pdh:B9T62_01610 or lmr:LMR479A_0138 or prq:CYG50_02685

30. 5,10-Methylenetetrahydrofolate:dUMP C-methyltransferase, EC 2.1.1.45
   5-10-Methylenetetrahydrofolate + dUMP -> Dihydrofolate + dTMP  (cytosol)
   Genes: lmn:LM5578_2076

31. 5'-nucleotidase (dTMP), EC 3.1.3.35, 3.1.3.5
   dTMP + H2O -> Thymidine + Phosphate  (cytosol)
   Genes: bih:BIP78_1623 or pbut:DTO10_09525 or pdh:B9T62_01610 or lmr:LMR479A_0138 or prq:CYG50_02685

32. Thymidine:Phosphate Deoxy-Alpha-D-Ribosyltransferase, EC 2.4.2.2, 2.4.2.4
   Phosphate + Thymidine <-> deoxyribose-1-phosphate + Thymine  (cytosol)
   Genes: lmn:LM5578_2195

33. 5-Methylcytosine aminohydrolase, EC 3.5.4.1
   5-Methylcytosine + H2O + H+ <-> Thymine + NH3  (cytosol)
   Genes: sfa:Sfla_2548

34. ATP:thymidine 5'-phosphotransferase, EC 2.7.1.21
   Thymidine + ATP <-> dTMP + ADP + H+  (cytosol)
   Genes: lmn:LM5578_2739

35. Dcmp Aminohydrolase, EC 3.5.4.12
   H2O + H+ + dCMP <-> NH3 + dUMP  (cytosol)
   Genes: lmn:LM5578_1625

36. ATP:dUMP phosphotransferase, EC 2.7.4.4, 2.7.4.9
   ATP + H+ + dUMP <-> ADP + dUDP  (cytosol)
   Genes: lmo:lmo2693

37. 2'-Deoxyuridine 5'-diphosphate:oxidized-thioredoxin, EC 1.17.4.1
   UDP + trdrd <-> dUDP + H2O + trdox  (cytosol)
   Genes: naa:Nps_03390 or lmo:lmo2154 or lmo:lmo2155

38. Dudp Phosphotransferase, EC 2.7.4.6
   ATP + dUDP <-> ADP + dUTP  (cytosol)
   Genes: lmo:lmo1929

39. Dutp Pyrophosphatase, EC 3.6.1.19, 3.6.1.23
   dUTP + H2O -> PPi + 2 H+ + dUMP  (cytosol)
   Genes: lmn:LM5578_1838 or ntr:B0W44_04475 or gct:GC56T3_0826 or lmn:LM5578_1312

40. dUTP:cytidine 5'-phosphotransferase, EC 2.7.1.48
   dUTP + Cytidine <-> CMP + H+ + dUDP  (cytosol)
   Genes: lmo:lmo1497

41. Thioredoxin Reductase (Nadph), EC 1.6.4.5, 1.8.1.9
   NADPH + H+ + trdox <-> NADP + trdrd  (cytosol)
   Genes: mvq:MYVA_2637 or tfa:BW733_11380 or lmo:lmo2478 or rop:ROP_71870 or hcv:FTV88_2844 or chg:AXF12_10775 or git:C6V83_10585 or cte:CT1512 or elm:ELI_0642

42. Cytidylate Kinase, EC 2.7.4.14, 2.7.4.25
   ATP + H+ + dCMP <-> ADP + dCDP  (cytosol)
   Genes: lmo:lmo1939

43. Dcdp Phosphotransferase, EC 2.7.4.6
   ATP + dCDP <-> ADP + dCTP  (cytosol)
   Genes: lmo:lmo1929

44. dCTP nucleotidohydrolase, EC 3.6.1.12, 3.6.1.65, 3.6.1.9
   dCTP + H2O -> PPi + 2 H+ + dCMP  (cytosol)
   Genes: tgr:Tgr7_0591

45. dCTP:cytidine 5'-phosphotransferase, EC 2.7.1.48
   dCTP + Cytidine <-> CMP + H+ + dCDP  (cytosol)
   Genes: lmo:lmo1497

46. dGTP:cytidine 5'-phosphotransferase, EC 2.7.1.48
   dGTP + Cytidine <-> CMP + H+ + dGDP  (cytosol)
   Genes: lmo:lmo1497

47. Cytidine:orthophosphate alpha-D-ribosyltransferase, EC 2.4.2.2
   Cytosine + Ribose 1-phosphate -> Phosphate + Cytidine  (cytosol)
   Genes: lmn:LM5578_2195

48. UTP:cytidine 5'-phosphotransferase, EC 2.7.1.48
   UTP + Cytidine <-> UDP + CMP + H+  (cytosol)
   Genes: lmo:lmo1497

49. ATP:cytidine 5'-phosphotransferase, EC 2.7.1.-, 2.7.1.213, 2.7.1.48
   ATP + Cytidine <-> ADP + CMP + H+  (cytosol)
   Genes: lmo:lmo1497

50. GTP:cytidine 5'-phosphotransferase, EC 2.7.1.-, 2.7.1.48
   GTP + Cytidine <-> GDP + CMP + H+  (cytosol)
   Genes: lmo:lmo1497

51. Cytosine aminohydrolase, EC 3.5.4.1
   Cytosine + H2O + H+ -> NH3 + Uracil  (cytosol)
   Genes: sfa:Sfla_2548

52. CARBPSYN-RXN, EC 6.3.5.5
   H2O + 2 ATP + L-Glutamine + H2CO3 -> 2 ADP + Phosphate + L-Glutamate + 2 H+ + Carbamoylphosphate  (cytosol)
   Genes: lmo:lmo1836 or lmo:lmo1835 or haxi:HAALTHF_04080n

53. ASPCARBTRANS-RXN, EC 2.1.3.2
   L-Aspartate + Carbamoylphosphate -> N-Carbamoyl-L-aspartate + Phosphate + H+  (cytosol)
   Genes: smag:AN936_04810 or lmn:LM5578_2040

54. Dihydroorotase, EC 3.5.2.3
   H+ + N-Carbamoyl-L-aspartate <-> H2O + S-Dihydroorotate  (cytosol)
   Genes: lmn:LM5578_2039

55. (S)-Dihydroorotate:Nad+ Oxidoreductase, EC 1.3.1.14, 1.3.3.2
   S-Dihydroorotate + NAD <-> Orotate + NADH + H+  (cytosol)
   Genes: lmo:lmo1833 or tsu:Tresu_2513 or tha:TAM4_1200

56. OPRT, EC 2.4.2.10
   PPi + H+ + Orotidylic acid <-> PRPP + Orotate  (cytosol)
   Genes: lmn:LM5578_2033

57. 3-Hydroxypropionate:Nadp+ Oxidoreductase, EC 1.1.1.-, 1.1.1.298
   Hydracrylic acid + NADP <-> NADPH + H+ + 3-Oxopropanoate  (cytosol)
   Genes: lok:Loa_02425 or kpd:CW740_11320

58. ATP:UDP phosphotransferase, EC 2.7.4.6
   ATP + UDP <-> ADP + UTP  (cytosol)
   Genes: lmo:lmo1929

59. CTP synthase, EC 6.3.4.2
   L-Glutamine + UTP + H2O + ATP -> L-Glutamate + CTP + ADP + Phosphate + 2 H+  (cytosol)
   Genes: hhm:BN341_18130 or lmo:lmo2559

60. ATP:CDP phosphotransferase, EC 2.7.4.6
   ATP + CDP <-> ADP + CTP  (cytosol)
   Genes: lmo:lmo1929

61. Utp:Ammonia Ligase (Adp-Forming), EC 6.3.4.2
   ATP + NH3 + UTP -> ADP + Phosphate + CTP + 2 H+  (cytosol)
   Genes: hhm:BN341_18130 or lmo:lmo2559

62. Atp:2'-Deoxy-5-Hydroxymethylcytidine-5'-Diphosphate Phosphotransferase, EC 2.7.4.6
   2'-Deoxy-5-hydroxymethylcytidine-5'-diphosphate + ATP <-> 2'-Deoxy-5-hydroxymethylcytidine-5'-triphosphate + ADP  (cytosol)
   Genes: lmo:lmo1929

63. ODCase, EC 4.1.1.23
   Orotidylic acid + H+ -> CO2 + UMP  (cytosol)
   Genes: lmo:lmo1832

64. Cytidylate Kinase, EC 2.7.4.14, 2.7.4.25
   ATP + CMP + H+ <-> ADP + CDP  (cytosol)
   Genes: lmo:lmo1939

Subsystem: Pyrimidine metabolism